# De Novo Triacylglycerol Biosynthesis TG(16:1(9Z)/18:3(9Z,12Z,15Z)/20:4(5Z,8Z,11Z,14Z)) (SMP0021560, PW022435)

Organism: Homo sapiens
Category: Metabolic

## Description
A triglyceride (TG, triacylglycerol, TAG, or triacylglyceride) is an ester derived from glycerol and three fatty acids. Triglycerides are the main constituents of body fat in humans and other animals, as well as vegetable fat. They are also present in the blood to enable the bidirectional transference of adipose fat and blood glucose from the liver, and are a major component of human skin oils. (Wikipedia) De novo biosynthesis of triglycerides is also known as the phosphatidic acid pathway, and it is mainly associated with the liver and adipose tissue. All membrane-localized enzymes are coloured dark green in the image. First, dihydroxyacetone phosphate (or glycerone phosphate) from glycolysis is used by the cytosolic enzyme glycerol-3-phosphate dehydrogenase [NAD(+)] to synthesize sn-glycerol 3-phosphate. Second, the mitochondrial outer membrane enzyme glycerol-3-phosphate acyltransferase esterifies an acyl-group to the sn-1 position of sn-glycerol 3-phosphate to form 1-acyl-sn-glycerol 3-phosphate (lysophosphatidic acid or LPA). The next three steps are localized to the endoplasmic reticulum membrane. The enzyme 1-acyl-sn-glycerol-3-phosphate acyltransferase converts LPA into phosphatidic acid (1,2-diacyl-sn-glycerol 3-phosphate) by esterifying an acyl-group to the sn-2 position of the glycerol backbone. Next, magnesium-dependent phosphatidate phosphatase catalyzes the conversion of phosphatidic acid into diacylglycerol. Last, the enzyme diacylglycerol O-acyltransferase synthesizes triacylglycerol from diacylglycerol and a fatty acyl-CoA.

## Steps
1. NADH + Dihydroxyacetone phosphate + Hydrogen Ion => NAD + Glycerol 3-phosphate; enzyme: Glycerol-3-phosphate dehydrogenase [NAD(+)], cytoplasmic (GPD1)
2. Palmitoleyl-CoA + Glycerol 3-phosphate => Coenzyme A + LPA(16:1(9Z)/0:0); enzyme: Glycerol-3-phosphate acyltransferase 1, mitochondrial (GPAM)
3. LPA(16:1(9Z)/0:0) + alpha-Linolenoyl-CoA => Coenzyme A + PA(16:1(9Z)/18:3(9Z,12Z,15Z)); enzyme: 1-acyl-sn-glycerol-3-phosphate acyltransferase alpha (AGPAT1)
4. Water + PA(16:1(9Z)/18:3(9Z,12Z,15Z)) => DG(16:1(9Z)/18:3(9Z,12Z,15Z)/0:0) + Phosphate; enzyme: Phosphatidate phosphatase LPIN1 (LPIN1)
5. DG(16:1(9Z)/18:3(9Z,12Z,15Z)/0:0) + Arachidonyl-CoA => Coenzyme A + TG(16:1(9Z)/18:3(9Z,12Z,15Z)/20:4(5Z,8Z,11Z,14Z)); enzyme: Diacylglycerol O-acyltransferase 1 (DGAT1)

## Linked pathways
Glycolysis via Dihydroxyacetone phosphate

## Proteins
Glycerol-3-phosphate acyltransferase 1, mitochondrial (GPAM, Q9HCL2); Glycerol-3-phosphate dehydrogenase [NAD(+)], cytoplasmic (GPD1, P21695); 1-acyl-sn-glycerol-3-phosphate acyltransferase alpha (AGPAT1, Q99943); Diacylglycerol O-acyltransferase 1 (DGAT1, O75907); Phosphatidate phosphatase LPIN1 (LPIN1, Q14693)

## Metabolites
Arachidonyl-CoA; Coenzyme A; DG(16:1(9Z)/18:3(9Z,12Z,15Z)/0:0); Dihydroxyacetone phosphate; Glycerol 3-phosphate; Hydrogen Ion; LPA(16:1(9Z)/0:0); NAD; NADH; PA(16:1(9Z)/18:3(9Z,12Z,15Z)); Palmitoleyl-CoA; Phosphate; TG(16:1(9Z)/18:3(9Z,12Z,15Z)/20:4(5Z,8Z,11Z,14Z)); Water; alpha-Linolenoyl-CoA

## References
PMID 18238778, PMID 21873652, PMID 16214399, PMID 8944226, PMID 24549054, PMID 7772607, PMID 14702039, PMID 17974005